BiGGr 562_50220: genome-scale metabolic model of Escherichia coli (genome 562.50220)
A strain model in the BiGGr repository.

The model has 2732 reactions, 1941 metabolites and 1502 genes. Metabolites by compartment: cytosol 1132, periplasm 467, extracellular space 342.
The model file names no subsystems; reactions are grouped by the subsystem or pathway that their identifiers have in BiGG, VMH, KEGG or MetaCyc, so a group may be only a fragment of its pathway.

Subsystems (reactions, genes):
- Reactions with no subsystem: 579, 251
- Exchange and demand reactions: 337, 0
- Transport, Inner Membrane: 301, 274
- Transport, Outer Membrane Porin: 268, 9
- Alternate Carbon Metabolism: 208, 204
- Cofactor and Prosthetic Group Biosynthesis: 145, 133
- Transport: 132, 102
- Nucleotide Salvage Pathway: 128, 84
- Inorganic Ion Transport and Metabolism: 68, 68
- Cell Envelope Biosynthesis: 54, 36
- Oxidative Phosphorylation: 49, 94
- Glycerophospholipid metabolism: 39, 11
- Transport, Outer Membrane: 39, 21
- Arginine and proline metabolism: 38, 39
- Membrane Lipid Metabolism: 29, 9
- Purine and Pyrimidine Biosynthesis: 26, 21
- Tyrosine, Tryptophan, and Phenylalanine Metabolism: 24, 24
- Lipopolysaccharide Biosynthesis / Recycling: 22, 23
- Threonine and Lysine Metabolism: 19, 25
- Glycolysis / Gluconeogenesis: 18, 32
- Glycine and Serine Metabolism: 18, 20
- Valine, leucine, and isoleucine metabolism: 16, 16
- Nitrogen metabolism: 14, 12
- Methionine Metabolism: 14, 10
- Citric Acid Cycle: 12, 21
- Cysteine Metabolism: 12, 20
- Pentose phosphate pathway: 12, 13
- Nucleotide Metabolism: 9, 9
- Pyruvate metabolism: 9, 34
- Methylglyoxal Metabolism: 9, 11
- Alanine and Aspartate Metabolism: 8, 12
- Histidine metabolism: 8, 9
- Metabolite Repair: 8, 2
- Anaplerotic Reactions: 7, 10
- Folate Metabolism: 7, 8
- Cofactor and Prosthetic Group Metabolism: 5, 7
- Glyoxylate Metabolism: 5, 4
- Murein Recycling: 5, 5
- Glutamate metabolism: 4, 6
- Purine metabolism: 3, 2
- Amino Acid Metabolism: 2, 2
- Carbohydrates and related molecules: 2, 3
- Alternate Carbon: 2, 1
- Inorganic polyphosphates metabolism: 1, 3
- Vitamins & Cofactor Biosynthesis: 1, 1
- Nicotinate and nicotinamide metabolism: 1, 2
- Cell Wall/Membrane/Envelope Metabolism: 1, 1
- Folate biosynthesis: 1, 1
- Nucleotides and nucleic acids: 1, 0
- Carbohydrate Metabolism: 1, 1
- Pyrimidine metabolism: 1, 2
- Glycine, serine and threonine metabolism: 1, 1
- Alternate Carbon and Nitrogen source, Amines and Polyamines Metabolism: 1, 1
- Galactose metabolism: 1, 1
- Amino acids and related molecules: 1, 1
- ROS Detoxification: 1, 2
- Other Amino Acid Metabolism: 1, 1
- Biomass and maintenance functions: 1, 0
- Benzoate degradation: 1, 1
- Glutathione metabolism: 1, 1
- Vitamin B6 metabolism: 1, 1

Biomass reaction Biomass reaction: 0.000223 (6R)-10-formyltetrahydrofolate(2-) [cytosol] + 2.6e-05 di-mu-sulfido-diiron(2+) [cytosol] + 0.000223 3-(all-trans-octaprenyl)benzene-1,2-diol [cytosol] + 0.00026 tetra-mu3-sulfido-tetrairon(2+) [cytosol] + 0.513689 L-alanine [cytosol] + 0.000223 (S)-S-adenosyl-L-methionine [cytosol] + 0.295792 L-argininium(1+) [cytosol] + 0.241055 L-asparagine [cytosol] + 0.241055 L-aspartate(1-) [cytosol] + 75.5522 ATP(4-) [cytosol] + 2e-06 biotinate [cytosol] + 0.005205 calcium(2+) [cytosol] + 0.005205 chloride [cytosol] + 0.000576 coenzyme A(4-) [cytosol] + 2.5e-05 cobalt(2+) [cytosol] + 0.133508 CTP(4-) [cytosol] + 0.000709 copper(2+) [cytosol] + 0.09158 L-cysteine zwitterion [cytosol] + 0.026166 dATP(4-) [cytosol] + 0.027017 dCTP(4-) [cytosol] + 0.027017 dGTP(4-) [cytosol] + 0.026166 dTTP(4-) [cytosol] + 0.000223 Flavin adenine dinucleotide oxidized [cytosol] + 0.006715 iron(2+) [cytosol] + 0.007808 iron(3+) [cytosol] + 0.26316 L-glutamine [cytosol] + 0.26316 L-glutamate(1-) [cytosol] + 0.612638 glycine [cytosol] + 0.215096 GTP(4-) [cytosol] + 70.0288 water [cytosol] + 0.094738 L-histidine zwitterion [cytosol] + 0.290529 L-isoleucine zwitterion [cytosol] + 0.195193 potassium(1+) [cytosol] + 0.019456 (KDO)2-lipid IVA(6-) [extracellular space] + 0.450531 L-leucine zwitterion [cytosol] + 0.343161 L-lysinium(1+) [cytosol] + 0.153686 L-methionine [cytosol] + 0.008675 magnesium(2+) [cytosol] + 0.000223 (6R)-5,10-methylenetetrahydrofolate(2-) [cytosol] + 0.000691 manganese(2+) [cytosol] + 7e-06 molybdate [cytosol] + 0.013894 Two disacharide linked murein units, pentapeptide crosslinked tetrapeptide (A2pm->D-ala) (middle of chain) [periplasm] + 0.001831 NAD(1-) [cytosol] + 0.000447 NADP(3-) [cytosol] + 0.013013 ammonium [cytosol] + 0.000323 nickel(2+) [cytosol] + 0.063814 1,2-dihexadecanoyl-sn-glycero-3-phosphoethanolamine zwitterion [periplasm] + 0.075214 Phosphatidylethanolamine (dihexadec-9enoyl, n-C16:1) [periplasm] + 0.185265 L-phenylalanine zwitterion [cytosol] + 0.000223 ferroheme b(2-) [cytosol] + 0.221055 L-proline [cytosol] + 0.000223 pyridoxal 5'-phosphate(2-) [cytosol] + 0.000223 riboflavin [cytosol] + 0.215792 L-serine [cytosol] + 0.000223 siroheme(8-) [cytosol] + 0.004338 sulfate [cytosol] + 9.8e-05 succinyl-CoA(5-) [cytosol] + 0.000223 (6S)-5,6,7,8-tetrahydrofolate(2-) [cytosol] + 0.000223 thiamine(1+) diphosphate(3-) [cytosol] + 0.253687 L-threonine zwitterion [cytosol] + 0.056843 L-tryptophan zwitterion [cytosol] + 0.137896 L-tyrosine [cytosol] + 5.5e-05 ditrans,polycis-undecaprenyl diphosphate(3-) [cytosol] + 0.144104 UTP(4-) [cytosol] + 0.423162 L-valine zwitterion [cytosol] + 0.000341 zinc(2+) [cytosol] => 75.3772 ADP(3-) [cytosol] + 75.3772 hydron [cytosol] + 75.3732 hydrogenphosphate [cytosol] + 0.773903 diphosphate(3-) [cytosol]

Biomass reaction Biomass reaction: 0.000223 (6R)-10-formyltetrahydrofolate(2-) [cytosol] + 0.000223 2-demethylmenaquinol-8 [cytosol] + 2.5e-05 di-mu-sulfido-diiron(2+) [cytosol] + 0.000248 tetra-mu3-sulfido-tetrairon(2+) [cytosol] + 0.000223 5-Methyltetrahydrofolate [cytosol] + 0.000279 acetyl-CoA(4-) [cytosol] + 0.000223 cobamamide [cytosol] + 0.499149 L-alanine [cytosol] + 0.000223 (S)-S-adenosyl-L-methionine [cytosol] + 0.28742 L-argininium(1+) [cytosol] + 0.234232 L-asparagine [cytosol] + 0.234232 L-aspartate(1-) [cytosol] + 75.5522 ATP(4-) [cytosol] + 2e-06 biotinate [cytosol] + 0.004952 calcium(2+) [cytosol] + 0.000223 chorismate(2-) [cytosol] + 0.004952 chloride [cytosol] + 0.002944 Cardiolipin (tetrahexadecanoyl, n-C16:0) [periplasm] + 0.00229 Cardiolipin (tetrahexadec-9-enoyl, n-C16:1) [periplasm] + 0.00118 Cardiolipin (tetraoctadec-11-enoyl, n-C18:1) [periplasm] + 0.000168 coenzyme A(4-) [cytosol] + 2.4e-05 cobalt(2+) [cytosol] + 0.008151 Core oligosaccharide lipid A [extracellular space] + 0.129799 CTP(4-) [cytosol] + 0.000674 copper(2+) [cytosol] + 0.088988 L-cysteine zwitterion [cytosol] + 0.024805 dATP(4-) [cytosol] + 0.025612 dCTP(4-) [cytosol] + 0.025612 dGTP(4-) [cytosol] + 0.024805 dTTP(4-) [cytosol] + 0.000223 enterobactin [cytosol] + 0.000223 Flavin adenine dinucleotide oxidized [cytosol] + 0.006388 iron(2+) [cytosol] + 0.007428 iron(3+) [cytosol] + 0.255712 L-glutamine [cytosol] + 0.255712 L-glutamate(1-) [cytosol] + 0.595297 glycine [cytosol] + 0.154187 Glycogen [cytosol] + 0.000223 glutathionate(1-) [cytosol] + 0.209121 GTP(4-) [cytosol] + 70.0288 water [cytosol] + 0.000223 ferroheme o(2-) [cytosol] + 0.092056 L-histidine zwitterion [cytosol] + 0.282306 L-isoleucine zwitterion [cytosol] + 0.18569 potassium(1+) [cytosol] + 0.437778 L-leucine zwitterion [cytosol] + 3e-06 Lipoate (protein bound) [cytosol] + 0.333448 L-lysinium(1+) [cytosol] + 3.1e-05 malonyl-CoA(5-) [cytosol] + 0.149336 L-methionine [cytosol] + 0.008253 magnesium(2+) [cytosol] + 0.000223 (6R)-5,10-methylenetetrahydrofolate(2-) [cytosol] + 0.000658 manganese(2+) [cytosol] + 7e-06 molybdate [cytosol] + 7e-06 Molybdopterin cytosine dinucleotide [cytosol] + 7e-06 Molybdopterin guanine dinucleotide [cytosol] + 0.000223 menaquinol-8 [cytosol] + 0.001345 Two linked disacharide tripeptide murein units (uncrosslinked, middle of chain) [periplasm] + 0.000605 Two disacharide linked murein units, tripeptide crosslinked tetrapeptide (A2pm->D-ala) (middle of chain) [periplasm] + 0.005381 Two linked disacharide tetrapeptide murein units (uncrosslinked, middle of chain) [periplasm] + 0.005448 Two disacharide linked murein units, tetrapeptide corsslinked tetrapeptide (A2pm->D-ala) (middle of chain) [periplasm] + 0.000673 Three disacharide linked murein units (tetrapeptide crosslinked tetrapeptide (A2pm->D-ala) & tetrapeptide corsslinked tetrapeptide (A2pm->D-ala)) (middle of chain) [periplasm] + 0.001787 NAD(1-) [cytosol] + 4.5e-05 NADH(2-) [cytosol] + 0.000112 NADP(3-) [cytosol] + 0.000335 NADPH(4-) [cytosol] + 0.012379 ammonium [cytosol] + 0.000307 nickel(2+) [cytosol] + 0.044164 1,2-dihexadecanoyl-sn-glycero-3-phosphoethanolamine zwitterion [periplasm] + 0.03435 Phosphatidylethanolamine (dihexadec-9enoyl, n-C16:1) [periplasm] + 0.017704 Phosphatidylethanolamine (dioctadec-11-enoyl, n-C18:1) [periplasm] + 0.010599 Phosphatidylglycerol (dihexadecanoyl, n-C16:0) [periplasm] + 0.008244 Phosphatidylglycerol (dihexadec-9-enoyl, n-C16:1) [periplasm] + 0.004249 Phosphatidylglycerol (dioctadec-11-enoyl, n-C18:1) [periplasm] + 0.180021 L-phenylalanine zwitterion [cytosol] + 0.000223 ferroheme b(2-) [cytosol] + 0.214798 L-proline [cytosol] + 0.03327 1,4-butanediammonium [cytosol] + 0.000223 pyridoxal 5'-phosphate(2-) [cytosol] + 0.000223 ubiquinol-8 [cytosol] + 0.000223 riboflavin [cytosol] + 0.209684 L-serine [cytosol] + 0.000223 siroheme(8-) [cytosol] + 0.004126 sulfate [cytosol] + 0.006744 spermidine(3+) [cytosol] + 9.8e-05 succinyl-CoA(5-) [cytosol] + 0.000223 (6S)-5,6,7,8-tetrahydrofolate(2-) [cytosol] + 0.000223 thiamine(1+) diphosphate(3-) [cytosol] + 0.246506 L-threonine zwitterion [cytosol] + 0.055234 L-tryptophan zwitterion [cytosol] + 0.133993 L-tyrosine [cytosol] + 5.5e-05 ditrans,polycis-undecaprenyl diphosphate(3-) [cytosol] + 0.140101 UTP(4-) [cytosol] + 0.411184 L-valine zwitterion [cytosol] + 0.000324 zinc(2+) [cytosol] => 75.3772 ADP(3-) [cytosol] + 75.3772 hydron [cytosol] + 75.3732 hydrogenphosphate [cytosol] + 0.749831 diphosphate(3-) [cytosol]